One subsystem of Recon 2.2 (macsbio/efmviz), a genome-scale metabolic model of an organism or community that the file does not name: 18 reactions and 22 genes.

1. selenate adenylyltransferase, EC 2.7.7.4
   selenate => adenylyl selenate  (cytoplasm)
   Genes: HGNC:8603 or HGNC:8604

2. adenylyl-selenate kinase, EC 2.7.1.25
   adenylyl selenate => 3-Phosphoadenylylselenate  (cytoplasm)
   Genes: HGNC:8603 or HGNC:8604

3. selenomethionine adenosyltransferase, EC 2.5.1.6
   selenomethionine => L-adenosylselenomethionine  (cytoplasm)
   Genes: HGNC:6903 or (HGNC:6904 and HGNC:6905)

4. Se-adenosyl-seleno-L-methionine nuclear transport
   L-adenosylselenomethionine [cytoplasm] => L-adenosylselenomethionine [nucleus]
   Note: NOTES: SAB based on yeast AMET transport

5. DNA (cytosine-5-)-methyltransferase, nucleus, EC 2.1.1.37
   DNA cytosine + L-adenosylselenomethionine => DNA 5-methylcytosine + L-adenosylselenohomocysteine  (nucleus)
   Genes: HGNC:2976 or HGNC:2977 or HGNC:2978 or HGNC:2979
   Note: NOTES: SAB copied from DNAMTn

6. Se-adenosyl-seleno-L-homocysteine nuclear transport
   L-adenosylselenohomocysteine [nucleus] => L-adenosylselenohomocysteine [cytoplasm]
   Note: NOTES: SAB based on yeast

7. Se-Adenosylselenohomocysteine hydrolase, EC 3.3.1.1
   L-adenosylselenohomocysteine => adenosine + Se-methylselenocysteine  (cytoplasm)
   Genes: HGNC:22204 or HGNC:343 or HGNC:344

8. selanocystathionine beta-synthase, EC 4.2.1.22
   Se-methylselenocysteine + L-serine => selenocystathionine  (cytoplasm)
   Genes: HGNC:1550
   Note: NOTES: NCD SAB

9. selanocystathionine g-lyase, EC 4.4.1.1
   selenocystathionine => 2-oxobutanoate + selenocysteine  (cytoplasm)
   Genes: HGNC:2501
   Note: NOTES: NCD SAB

10. selenocysteine lyase, EC 4.4.1.16
   1,4-dithiothreitol + selenocysteine => L-alanine + trans-1,2-dithiane-4,5-diol + selenide  (cytoplasm)
   Genes: HGNC:18161

11. Selenophosphate synthase, EC 2.7.9.3
   selenide => selenophosphate  (cytoplasm)
   Genes: HGNC:19685 or HGNC:19686

12. selenocysteine lyase
   pyridoxine 5'-phosphate(2-) + selenocysteine => L-alanine + pyridoxal 5'-phosphate(2-) + selenide  (cytoplasm)
   Genes: HGNC:18161
   Evidence: PMID 1483038
   Note: NOTES: Added based on PMID: 1483038 - pyridoxal 5 phosphate is required, it is not completely clear however if it is also the reduced/oxidized compound NJ

13. Se-adenosyl-seleno-L-homocysteine nuclear transport
   L-adenosylselenohomocysteine [cytoplasm] => L-adenosylselenohomocysteine [nucleus]
   Note: NOTES: SAB based on yeast

14. Se-adenosyl-seleno-L-methionine nuclear transport
   L-adenosylselenomethionine [nucleus] => L-adenosylselenomethionine [cytoplasm]
   Note: NOTES: SAB based on yeast AMET transport

15. RN0001, EC 1.14.13.8
   selenomethionine => Selenomethionine se-oxide  (cytoplasm)

16. RN0002, EC 2.1.1.13
   5-methyltetrahydrofolate(2-) + Se-methylselenocysteine => selenomethionine + (6S)-5,6,7,8-tetrahydrofolate(2-)  (nucleus)
   Note: NOTES: IT - fixed proton

17. RN0002, EC 2.1.1.13
   5-methyltetrahydrofolate(2-) + Se-methylselenocysteine => selenomethionine + (6S)-5,6,7,8-tetrahydrofolate(2-)  (endoplasmic reticulum)
   Note: NOTES: IT - fixed proton

18. RN0001, EC 1.14.13.8
   selenomethionine => Selenomethionine se-oxide  (endoplasmic reticulum)
   Genes: HGNC:3769 or HGNC:3770 or HGNC:3771 or HGNC:3772 or HGNC:3773

Subsystem: Selenoamino acid metabolism